Generated by homology with MetaCyc database (JunGeng/Microbiota-D3): inosine-5'-phosphate biosynthesis II
Organism: Streptococcus sp. M143
5 reactions and 4 genes.

reaction | equation | compartment | EC | gene rule | PMID
IMPCYCLOHYDROLASE-RXN: inosine monophosphate cyclohydrolase;IMP cyclohydrolase | IMP + H2O <-> 5-formamido-1-(5-phospho-D-ribosyl)-imidazole-4-carboxamide | system | 3.5.4.10 | WP_000166542.1 | -
AICARTRANSFORM-RXN: phosphoribosylaminoimidazolecarboxamide formyltransferase;AICAR transformylase;aminoimidazole carboxamide ribonucleotide formyltransferase | 5-amino-1-(5-phospho-D-ribosyl)imidazole-4-carboxamide + FORMYL-THF-GLU-N <-> 5-formamido-1-(5-phospho-D-ribosyl)-imidazole-4-carboxamide + H4PteGlun | system | 2.1.2.3 | WP_000166542.1 | -
AIRCARBOXY-RXN: phosphoribosylaminoimidazole carboxylase | 5-amino-1-(5-phospho-D-ribosyl)imidazole-4-carboxylate + 2 H+ <-> 5-amino-1-(5-phospho-beta-D-ribosyl)imidazole + CO2 | system | 4.1.1.21 | WP_000099051.1 | -
SAICARSYN-RXN: phosphoribosylaminoimidazole-succinocarboxamide synthase;phosphoribosylamidoimidazole-succinocarboxamide synthetase | ATP + L-aspartate + 5-amino-1-(5-phospho-D-ribosyl)imidazole-4-carboxylate -> ADP + 5'-phosphoribosyl-4-(N-succinocarboxamide)-5-aminoimidazole + H+ + phosphate | system | 6.3.2.6 | WP_000038498.1 | -
AICARSYN-RXN: adenylosuccinate lyase;SAICAR lyase;5'-phosphoribosyl-4-(N-succinocarboxamide)-5-aminoimidazole lyase | 5'-phosphoribosyl-4-(N-succinocarboxamide)-5-aminoimidazole <-> 5-amino-1-(5-phospho-D-ribosyl)imidazole-4-carboxamide + fumarate | system | 4.3.2.2 | WP_000610729.1 | -